One subsystem of Listeria_monocytogenes_FSL_R2_561 (opencobra/cobratoolbox), a genome-scale metabolic model of Listeria monocytogenes: 153 reactions and 113 genes.

1. DM atp(c)
   H2O + ATP => H+ + phosphate + ADP  (cytosol)

2. DNA replication
   => DNA replication  (cytosol)
   Genes: 393126.8.peg.7 and 393126.8.peg.6 and 393126.8.peg.1533 and 393126.8.peg.1640 and 393126.8.peg.1560 and 393126.8.peg.1654 and 393126.8.peg.1889 and (393126.8.peg.2399 or 393126.8.peg.2388 or 393126.8.peg.2613 or 393126.8.peg.46) and 393126.8.peg.2036 and 393126.8.peg.163 and 393126.8.peg.2037 and 393126.8.peg.1361 and 393126.8.peg.1350 and 393126.8.peg.1 and 393126.8.peg.2811 and 393126.8.peg.1844 and 393126.8.peg.2 and 393126.8.peg.1910 and 393126.8.peg.2019 and 393126.8.peg.1843 and 393126.8.peg.1362

3. Protein biosynthesis
   => Protein biosynthesis  (cytosol)
   Genes: 393126.8.peg.232 and 393126.8.peg.2711 and 393126.8.peg.2710 and 393126.8.peg.2715 and 393126.8.peg.2725 and 393126.8.peg.47 and 393126.8.peg.243 and 393126.8.peg.2713 and 393126.8.peg.2723 and 393126.8.peg.2724 and 393126.8.peg.2640 and 393126.8.peg.1981 and 393126.8.peg.1639 and 393126.8.peg.2287 and 393126.8.peg.1236 and 393126.8.peg.1622 and 393126.8.peg.2751 and 393126.8.peg.2719 and 393126.8.peg.1743 and 393126.8.peg.1742 and 393126.8.peg.1548 and 393126.8.peg.2702 and (393126.8.peg.1235 or 393126.8.peg.1234) and 393126.8.peg.1840 and 393126.8.peg.1678 and 393126.8.peg.221 and 393126.8.peg.2708 and 393126.8.peg.1909 and 393126.8.peg.1599 and 393126.8.peg.2692 and 393126.8.peg.2722 and 393126.8.peg.2965 and 393126.8.peg.2691 and 393126.8.peg.254 and 393126.8.peg.1902 and 393126.8.peg.1869 and 393126.8.peg.1868 and 393126.8.peg.2133 and 393126.8.peg.2853 and 393126.8.peg.2703 and 393126.8.peg.2726 and 393126.8.peg.1537 and 393126.8.peg.45 and 393126.8.peg.2718 and 393126.8.peg.2717 and 393126.8.peg.2106 and 393126.8.peg.2752 and 393126.8.peg.179 and 393126.8.peg.2721 and 393126.8.peg.2716 and 393126.8.peg.2712 and 393126.8.peg.1839 and 393126.8.peg.2709 and 393126.8.peg.1600 and 393126.8.peg.1584 and 393126.8.peg.241 and 393126.8.peg.1632 and 393126.8.peg.1841 and 393126.8.peg.253 and (393126.8.peg.1967 or 393126.8.peg.2714) and 393126.8.peg.1408 and 393126.8.peg.2727 and 393126.8.peg.2720 and 393126.8.peg.1559 and 393126.8.peg.1536 and 393126.8.peg.1676 and 393126.8.peg.54 and 393126.8.peg.255 and 393126.8.peg.2655 and 393126.8.peg.2728 and 393126.8.peg.1872 and 393126.8.peg.2704 and 393126.8.peg.1882 and 393126.8.peg.2700 and 393126.8.peg.1620

4. RNA transcription
   => RNA transcription  (cytosol)
   Genes: 393126.8.peg.1990 and 393126.8.peg.1532 and 393126.8.peg.2964 and 393126.8.peg.292 and 393126.8.peg.2701 and 393126.8.peg.1877 and 393126.8.peg.291 and 393126.8.peg.263 and 393126.8.peg.1890 and (393126.8.peg.262 or 393126.8.peg.2776) and 393126.8.peg.1400

Boundary reactions, cytosol, leaves the system: 5-Methylthio-D-ribose; Hydroquinone; Biotin; cardiolipin (tetraoctadecanoyl, n-C18:0); cardiolipin (14-methyl-hexadecanoyl, anteiso-C17); cardiolipin (15-methyl-hexadecanoyl, iso-C17).

Boundary reactions, cytosol, both ways: 4,5-dihydroxy-2,3-pentanedione; Produced biomass; Peptidoglycan polymer (n-1 subunits).

Boundary reactions, extracellular space, both ways: 1,2-Diacyl-sn-glycerol (dioctadecanoyl, n-C18:0); (S)-propane-1,2-diol; 4-Aminobutanoate; chenodeoxycholate; acetate; acetaldehyde; N-acetyl-D-glucosamine; (R)-Acetoin; Adenosylcobalamin; D-alanine; L-alanine; L-alanyl-L-aspartate; L-alanyl-L-glutamine; L-alanyl-L-glutamate; L-alanylglycine; L-alanyl-L-histidine; L-alanyl-L-leucine; L-alanyl-L-threonine; Allantoin; L-arabinose; Arbutin; L-argininium(1+); Arsenobetaine; L-asparagine; arsenite; arsenate; L-aspartate(1-); Biotin; butyrate; calcium(2+); Cob(I)alamin; Cob(II)alamin; Cadmium; cellobiose; L-cysteinylglycine; Choline; Cholate; Choline sulfate; Chloride; carbon dioxide; Co2+; L-Carnitine; cytosine; crotonobetaine; Cu2+; L-cysteine; laurate; Dextrin; glycochenodeoxycholate; etha; ethanol; Fe2+; Fe3+; Formate; D-Fructose; galactitol; D-Glucosamine; gamma-butyrobetaine; glycolaldehyde; glycocholate; D-glucose; L-glutamine; L-glutamate(1-); Glycine; Glycyl-L-asparagine; Glycyl-L-aspartate; glycine betaine; Glycerol; Gly-Cys; Glycyl-L-glutamine; Glycyl-L-glutamate; Glycylleucine; Glycyl-L-methionine; Glycylphenylalanine; Glycylproline; Glycyl-L-tyrosine; proton; Water; Hexadecanoate (n-C16:0); Hg2+; L-histidine; Hypoxanthine; indole-3-acetate; Isobutyrate, 2-Methylpropanoate; Isocaproate; Isovalerate, 3-Methylbutanoate; potassium; (S)-lactate; Lactose; L-leucine; L-lysinium(1+); Maltose; Maltohexaose; maltotriose; D-Mannose; D-Methionine; L-methionine; L-methionyl-L-alanine; L-methionine-R-sulfoxide; L-Methionine Sulfoxide; magnesium; Mn2+; D-Mannitol; Sodium; Nicotinate; Ammonium; Nitrite; O2; octadecanoate (n-C18:0); Lead; L-phenylalanine; Protoheme; hydrogenphosphate; Diphosphate; L-proline; Putrescine; Ubiquinone-8; Riboflavin; L-Rhamnose; Salicin; D-glucitol; D-serine; L-serine; sulfate; Spermidine; Succinate; Sucrose; Taurine; taurocholate; taurochenodeoxycholate; Thiamin; L-threonine; Trehalose; tetradecanoate (n-C14:0); L-tyrosine; uracil; Urea; L-valine; Xanthine; Zinc.

Subsystem: Exchange/demand reaction